Transport, Outer Membrane in an organism or community that the file does not name
Subsystem of E_lenta (cdanielmachado/carveme_paper), a genome-scale metabolic model of an organism or community that the file does not name. It holds 3 reactions.
The model file names no subsystems; reactions are grouped by the subsystem or pathway that their identifiers have in BiGG, VMH, KEGG or MetaCyc, so a group may be only a fragment of its pathway.

1. 4-hydroxyphenylacetate transport via diffusion (extracellular to periplasm) (HPAtex)
   4-Hydroxyphenylacetate [extracellular space] ⇌ 4-Hydroxyphenylacetate [periplasm]

2. Protoheme transport irreversible out via diffusion (periplasm to extracellular) (PHEMEtiex)
   Protoheme [periplasm] → Protoheme [extracellular space]

3. Salmochelin S4 Fe III transport via ton system extracellular (SALCHS4FEtonex)
   H+ [periplasm] + Salmochelin-S4-Fe-III [extracellular space] → H+ [cytosol] + Salmochelin-S4-Fe-III [periplasm]